One subsystem of Path2Models BMID000000141497, a genome-scale metabolic model of Acidithiobacillus ferrooxidans (strain ATCC 23270 / DSM 14882 / NCIB 8455): 28 reactions and 44 genes.
The model assigns no subsystems; reactions are grouped by the KEGG pathway of their KEGG reaction, so a group may be only a fragment of its pathway. Arrows are two-way because the pipeline did not curate directions.

reaction | equation | compartment | EC | gene rule | PMID
GDP-mannose 4,6-hydro-lyase (GDP-4-dehydro-6-deoxy-D-mannose-forming) | H2O + GDP-4-dehydro-6-deoxy-alpha-D-mannose(2-) ⇌ GDP-alpha-D-mannose | intracellular | 4.2.1.47 | gmd [AFE_2977] or gmd [AFE_3292] or MetaCyc_GH3S_2972_MONOMER or MetaCyc_GH3S_3287_MONOMER | -
GTP:alpha-D-mannose-1-phosphate guanylyltransferase | H(+) + GTP + alpha-D-mannose 1-phosphate(2-) ⇌ diphosphate(3-) + GDP-alpha-D-mannose | intracellular | 2.7.7.13 | AFE_RS06410 [AFE_1366] or AFE_RS13585 [AFE_2960] or AFE_RS15095 [AFE_3293] or MetaCyc_GH3S_1364_MONOMER or MetaCyc_GH3S_2955_MONOMER or MetaCyc_GH3S_3288_MONOMER | -
GDP:D-mannose-1-phosphate guanylyltransferase | H(+) + GDP-alpha-D-mannose + phosphate ⇌ H(+) + GDP(2-) + alpha-D-mannose 1-phosphate(2-) | intracellular | 2.7.7.22 | AFE_RS06410 [AFE_1366] or AFE_RS13585 [AFE_2960] or AFE_RS15095 [AFE_3293] or MetaCyc_GH3S_1364_MONOMER or MetaCyc_GH3S_2955_MONOMER or MetaCyc_GH3S_3288_MONOMER | -
D-mannose 6-phosphate 1,6-phosphomutase | alpha-D-mannose 1-phosphate(2-) ⇌ D-mannopyranose 6-phosphate(2-) | intracellular | 5.4.2.8 | AFE_RS04425 [AFE_0943] or MetaCyc_GH3S_943_MONOMER | -
D-mannose-6-phosphate aldose-ketose-isomerase | beta-D-fructofuranose 6-phosphate(2-) ⇌ D-mannopyranose 6-phosphate(2-) | intracellular | 5.3.1.8 | AFE_RS06410 [AFE_1366] or AFE_RS13585 [AFE_2960] or AFE_RS15095 [AFE_3293] or MetaCyc_GH3S_1364_MONOMER or MetaCyc_GH3S_2955_MONOMER or MetaCyc_GH3S_3288_MONOMER | -
GDP-D-mannose:NAD+ 6-oxidoreductase | H2O + 2 NAD(+) + GDP-alpha-D-mannose ⇌ 3 H(+) + 2 NADH(2-) + GDP-D-mannuronate | intracellular | 1.1.1.132 | MetaCyc_GH3S_618_MONOMER | -
UDP-glucose:NAD+ 6-oxidoreductase | H2O + UDP-D-glucose(2-) + 2 NAD(+) ⇌ 3 H(+) + 2 NADH(2-) + UDP-alpha-D-glucuronate(3-) | intracellular | 1.1.1.22 | AFE_RS02905 [AFE_0618] or AFE_RS06305 [AFE_1343] or AFE_RS06595 [AFE_1405] or MetaCyc_GH3S_618_MONOMER or MetaCyc_GH3S_1341_MONOMER or MetaCyc_GH3S_1403_MONOMER | -
UDP-N-acetylmuramate:NADP+ oxidoreductase | H(+) + NADH(2-) + UDP-N-acetyl-3-O-(1-carboxylatovinyl)-alpha-D-glucosamine ⇌ UDP-N-acetyl-alpha-D-muramate + NAD(+) | intracellular | 1.1.1.158 | murB [AFE_0204] | -
CDP-4-dehydro-3,6-dideoxy-D-glucose:NAD+ 3-oxydoreductase | H(+) + NADH(2-) + CDP-4-dehydro-6-deoxy-D-glucose(2-) ⇌ CDP-4-dehydro-3,6-dideoxy-D-glucose(2-) + H2O + NAD(+) | intracellular | 1.17.1.1 | AFE_RS01180 [AFE_0252] | -
CDP-4-dehydro-3,6-dideoxy-D-glucose:NADP+ 3-oxydoreductase | H(+) + CDP-4-dehydro-6-deoxy-D-glucose(2-) + NADPH ⇌ CDP-4-dehydro-3,6-dideoxy-D-glucose(2-) + H2O + NADP(+) | intracellular | 1.17.1.1 | AFE_RS01180 [AFE_0252] | -
UDP-N-acetylmuramate:NADP+ oxidoreductase | H(+) + UDP-N-acetyl-3-O-(1-carboxylatovinyl)-alpha-D-glucosamine + NADPH ⇌ NADP(+) + UDP-N-acetyl-alpha-D-muramate | intracellular | 1.1.1.158 | murB [AFE_0204] or MetaCyc_GH3S_204_MONOMER | -
UDP-glucuronate 4-epimerase | UDP-alpha-D-galacturonate ⇌ UDP-alpha-D-glucuronate(3-) | intracellular | 5.1.3.6 | AFE_RS02860 [AFE_0609] or AFE_RS09105 [AFE_1966] | -
UTP:alpha-D-glucose-1-phosphate uridylyltransferase | H(+) + diphosphate(3-) + UDP-D-glucose(2-) ⇌ H(+) + UTP (3-) + alpha-D-glucose 1-phosphate(2-) | intracellular | 2.7.7.9 | galU [AFE_0445] or MetaCyc_GH3S_445_MONOMER | -
alpha-D-Glucose 1-phosphate 1,6-phosphomutase | alpha-D-glucose 6-phosphate(2-) ⇌ alpha-D-glucose 1-phosphate(2-) | intracellular | 5.4.2.10, 5.4.2.2, 5.4.2.5, 5.4.2.6, 5.4.2.8 | AFE_RS10685 [AFE_2324] or MetaCyc_GH3S_2319_MONOMER | -
ATP:alpha-D-glucose-1-phosphate adenylyltransferase | H(+) + ATP + alpha-D-glucose 1-phosphate(2-) ⇌ diphosphate(3-) + ADP-D-glucose | intracellular | 2.7.7.27 | glgC [AFE_2838] or MetaCyc_GH3S_2833_MONOMER | -
UTP:N-acetyl-alpha-D-glucosamine-1-phosphate uridylyltransferase | H(+) + diphosphate(3-) + UDP-N-acetyl-alpha-D-glucosamine(2-) ⇌ H(+) + UTP (3-) + N-acetyl-alpha-D-glucosamine 1-phosphate(2-) | intracellular | 2.7.7.23 | glmU [AFE_3201] or MetaCyc_GH3S_3196_MONOMER | -
Acetyl-CoA:D-glucosamine-1-phosphate N-acetyltransferase | H(+) + CoA + N-acetyl-alpha-D-glucosamine 1-phosphate(2-) ⇌ acetyl-CoA(4-) + alpha-D-glucosamine 1-phosphate(1-) | intracellular | 2.3.1.157 | glmU [AFE_3201] or MetaCyc_GH3S_3196_MONOMER | -
D-Glucosamine 1-phosphate 1,6-phosphomutase | alpha-D-glucosamine 1-phosphate(1-) ⇌ 2-ammonio-2-deoxy-D-glucopyranose 6-phosphate(1-) | intracellular | 5.4.2.10, 5.4.2.2 | glmM [AFE_2634] or MetaCyc_GH3S_2629_MONOMER | -
L-glutamine:D-fructose-6-phosphate isomerase (deaminating) | L-glutamine zwitterion + beta-D-fructofuranose 6-phosphate(2-) ⇌ 2-ammonio-2-deoxy-D-glucopyranose 6-phosphate(1-) + L-glutamate | intracellular | 2.6.1.16 | glmS [AFE_3200] or MetaCyc_GH3S_3195_MONOMER | -
D-glucosamine-6-phosphate aminohydrolase (ketol isomerizing) | H2O + 2-ammonio-2-deoxy-D-glucopyranose 6-phosphate(1-) ⇌ NH4(+) + beta-D-fructofuranose 6-phosphate(2-) | intracellular | 3.5.99.6 | glmS [AFE_3200] | -
alpha-D-Glucose 6-phosphate ketol-isomerase | beta-D-fructofuranose 6-phosphate(2-) ⇌ alpha-D-glucose 6-phosphate(2-) | intracellular | 5.3.1.9 | pgi [AFE_2924] or MetaCyc_GH3S_2919_MONOMER | -
ATP:alpha-D-glucose 6-phosphotransferase | H(+) + alpha-D-glucose 6-phosphate(2-) + ADP ⇌ ATP + alpha-D-glucose | intracellular | 2.7.1.1, 2.7.1.2 | AFE_RS13045 [AFE_2841] | -
Polyphosphate:D-glucose 6-phosphotransferase | an oligophosphate + alpha-D-glucose ⇌ an oligophosphate + alpha-D-glucose 6-phosphate(2-) | intracellular | 2.7.1.63 | AFE_RS13045 [AFE_2841] | -
ATP:D-fructose 6-phosphotransferase | H(+) + ADP + beta-D-fructofuranose 6-phosphate(2-) ⇌ beta-D-fructofuranose + ATP | intracellular | 2.7.1.1, 2.7.1.4 | AFE_RS07250 [AFE_1550] | -
UDP-glucose 4-epimerase | UDP-D-glucose(2-) ⇌ UDP-alpha-D-galactose | intracellular | 5.1.3.2 | galE [AFE_1342] or MetaCyc_GH3S_1340_MONOMER | -
Phosphoenolpyruvate:UDP-N-acetyl-D-glucosamine 1-carboxyvinyl-transferase | UDP-N-acetyl-alpha-D-glucosamine(2-) + phosphoenolpyruvate ⇌ UDP-N-acetyl-3-O-(1-carboxylatovinyl)-alpha-D-glucosamine + phosphate | intracellular | 2.5.1.7 | murA [AFE_3039] or MetaCyc_GH3S_3034_MONOMER | -
chitobiose N-acetylglucosaminohydrolase | N,N'-diacetylchitobiose + H2O ⇌ 2 N-acetyl-D-glucosamine | intracellular | 3.2.1.52 | nagZ [AFE_2825] or MetaCyc_GH3S_2820_MONOMER | -
N-acetylmuramate 6-phosphate hydro-lyase (N-acetyl-D-glucosamine 6-phosphate forming) | (R)-lactate + N-acetyl-D-glucosamine 6-phosphate ⇌ N-acetyl-beta-muramate 6-phosphate + H2O | intracellular | 4.2.1.126 | - | -

Subsystem: Amino sugar and nucleotide sugar metabolism